A KEGG organism pathway
Organism: Stenotrophomonas maltophilia D457 (Prokaryotes > Bacteria > other Gammaproteobacteria > Stenotrophomonas)
Projected from a reference pathway through KEGG orthologs, so not all of it need apply to this organism.

## Reaction sequence 1
1) UDP-glucose => UDP-glucuronate. UDP-glucose + H2O + 2 NAD+ <=> UDP-glucuronate + 2 NADH + 2 H+ (R00286, EC 1.1.1.22). Catalysed by UDPglucose 6-dehydrogenase: SMD_2759.
2) UDP-glucuronate <=> UDP-D-galacturonate (R01385, EC 5.1.3.6). Catalysed by UDP-glucuronate 4-epimerase: SMD_4144.

This pathway is Ascorbate and aldarate metabolism - Stenotrophomonas maltophilia D457.
KEGG pathway smz00053
Class: Metabolism > Carbohydrate metabolism

## Modules complete in this genome
UDP-GlcA/GalA biosynthesis, UDP-Glc => UDP-GlcA => UDP-GalA (M00999)
